One subsystem of DU_145_Zielinski_2017_core (PhysiCelldFBA/dfba_sbml_models), a genome-scale metabolic model of Homo sapiens: 6 reactions and 7 genes.
The model file names no subsystems; reactions are grouped by the subsystem or pathway that their identifiers have in BiGG, VMH, KEGG or MetaCyc, so a group may be only a fragment of its pathway.

1. L-2-aminoadipate shuttle (cytosol/mitochondria)
   L-2-Aminoadipate [cytosol] + 2-Oxoglutarate [mitochondrion] <-> 2-Oxoglutarate [cytosol] + L-2-Aminoadipate [mitochondrion]
   Genes: SLC25A21

2. 2-aminoadipate transaminase, irreversible
   L-2-Aminoadipate + 2-Oxoglutarate -> 2-Oxoadipate + L-Glutamate  (cytosol)
   Genes: AADAT or AADAT

3. 2-Oxoadipate:lipoamde 2-oxidoreductase(decarboxylating and acceptor-succinylating) (mitochondria), EC 1.2.1.52, 1.2.4.2, 1.8.1.4
   2-Oxoadipate + Coenzyme A + Nicotinamide adenine dinucleotide -> CO2 + Glutaryl-CoA + Nicotinamide adenine dinucleotide - reduced  (mitochondrion)
   Genes: (DLD and PDHX and DLST and OGDH) or (DLD and PDHX and DLST and OGDH)

4. saccharopine dehydrogenase (NADP, L-lysine forming), mitochondrial, EC 1.5.1.8
   2-Oxoglutarate + H+ + L-Lysine + Nicotinamide adenine dinucleotide - reduced -> H2O + Nicotinamide adenine dinucleotide + L-Saccharopine  (mitochondrion)
   Genes: AASS

5. saccharopine dehydrogenase (NAD, L-glutamate forming), mitochondrial, EC 1.5.1.10, 1.5.1.9
   H2O + Nicotinamide adenine dinucleotide + L-Saccharopine -> L-2-Aminoadipate 6-semialdehyde + L-Glutamate + H+ + Nicotinamide adenine dinucleotide - reduced  (mitochondrion)
   Genes: AASS

6. L-aminoadipate-semialdehyde dehydrogenase (NADH), mitochondrial, EC 1.2.1.31
   L-2-Aminoadipate 6-semialdehyde + H2O + Nicotinamide adenine dinucleotide -> L-2-Aminoadipate + 2 H+ + Nicotinamide adenine dinucleotide - reduced  (mitochondrion)

Genes: SLC25A21, DLD, PDHX, DLST, OGDH, AADAT, AASS

Subsystem: Lysine metabolism